One subsystem of AGORA2 Escherichia coli KTE191, a genome-scale metabolic model of Escherichia coli KTE191, version 2.01: 571 reactions and 116 genes.

reaction | equation | compartment | EC | gene rule | PMID
Demand for ATP, Cytosolic | ATP + H2O -> ADP + H+ + phosphate | cytosol | - | - | -
DNA replication | -> DNA replication | cytosol | - | unknown genes and A13S_RS16055 and (WP_001281253.1 or A13S_RS10390) and (WP_000059111.1 or A13S_RS02730) and A13S_RS02205 and unknown gene and (WP_001295576.1 or A13S_RS15005) and A13S_RS06385 and A13S_RS19815 and unknown gene and A13S_RS02735 and A13S_RS06470 and (A13S_RS06195 or A13S_RS03285 or WP_001141542.1 or WP_000918811.1) and A13S_RS21110 and A13S_RS09610 and unknown gene and (WP_001298010.1 or A13S_RS02745) and unknown gene and A13S_RS18875 and A13S_RS01525 and (A13S_RS00775 or WP_001276114.1 or A13S_RS23880 or A13S_RS24480) | -
Protein biosynthesis | -> Protein biosynthesis | cytosol | - | A13S_RS05025 and A13S_RS13270 and A13S_RS05120 and (A13S_RS00385 or A13S_RS07415) and A13S_RS05045 and A13S_RS04900 and A13S_RS05090 and A13S_RS05115 and A13S_RS21185 and A13S_RS05085 and unknown gene and A13S_RS05125 and A13S_RS13265 and A13S_RS05020 and A13S_RS05010 and A13S_RS23405 and A13S_RS03755 and A13S_RS05080 and A13S_RS08460 and A13S_RS03750 and unknown gene and A13S_RS21910 and A13S_RS02725 and A13S_RS17285 and A13S_RS19550 and (A13S_RS01520 or A13S_RS20595) and A13S_RS13280 and A13S_RS18865 and A13S_RS12585 and A13S_RS04895 and unknown gene and A13S_RS09170 and A13S_RS10965 and A13S_RS01245 and (WP_000004425.1 or A13S_RS05170) and A13S_RS23115 and A13S_RS05135 and A13S_RS13665 and A13S_RS05470 and unknown gene and A13S_RS01235 and A13S_RS08720 and A13S_RS23390 and A13S_RS05050 and A13S_RS23395 and A13S_RS05765 and A13S_RS21090 and A13S_RS16105 and A13S_RS05000 and A13S_RS17450 and A13S_RS12535 and A13S_RS03385 and A13S_RS05040 and A13S_RS21900 and A13S_RS13285 and A13S_RS04710 and A13S_RS05075 and A13S_RS01240 and A13S_RS08705 and A13S_RS05095 and A13S_RS05070 and A13S_RS05100 and A13S_RS05475 and A13S_RS06200 and A13S_RS05660 and A13S_RS03390 and A13S_RS05030 and A13S_RS05015 and (A13S_RS20600 or A13S_RS05110) and A13S_RS13275 and A13S_RS05005 and A13S_RS05035 and A13S_RS05060 and A13S_RS05065 and A13S_RS05055 and A13S_RS05665 and A13S_RS09660 | -
RNA transcription | -> RNA transcription | cytosol | - | A13S_RS01230 and (A13S_RS06190 or WP_000437380.1) and A13S_RS08715 and A13S_RS09940 and A13S_RS06240 and A13S_RS05130 and (A13S_RS05745 or WP_001031057.1) and (WP_000239730.1 or A13S_RS02720) and A13S_RS01225 and unknown genes and A13S_RS08935 and unknown gene | -
Boundary reactions, cytosol, leaves the system: 4-Hydroxy-benzyl alcohol; 5-deoxyribose; 5-Methylthio-D-ribose; S-Adenosyl-4-methylthio-2-oxobutanoate; glycolaldehyde; Hydroquinone; Sodium; Biotin; 5-Deoxyadenosine; glycine betaine; KDO(2)-lipid IV(A) with laurate; teichuronic acid (GlcA + GalNac, 45 repeating unit); [ThiS protein].
Boundary reactions, cytosol, both ways: 4,5-dihydroxy-2,3-pentanedione; Produced biomass; 5,6-Dimethylbenzimidazole; Sulfur; Thiocarboxy-[ThiS protein].
Boundary reactions, extracellular space, both ways: 1,5-Diaminopentane; 1-hydroxy S-ibuprofen; 1-hydroxy S-ibuprofen-glucuronide; 1-OH-midazolam-glucuronide; 1-OH-midazolam; 2-Dehydro-3-deoxy-D-gluconate; 2-Demethylmenaquinone 8; 2-hydroxy-atorvastatin-acid / ortho-hydroxy-atorvastatin acid; 2-hydroxy-atorvastatin-acyl-glucuronide; 2-hydroxy-atorvastatin-lactone / ortho-hydroxy-atorvastatin lactone; 2-hydroxy-atorvastatin-lactone-glucuronide; 2-hydroxy-S-ibuprofen; 2-hydroxy S-ibuprofen-glucuronide; 2-Hydroxyphenylacetate; 2-Oxobutanoate; 2-Hydroxycarbamazepine; 2-Hydroxy Carbamazepine Glucuronide; 2-Hydroxymetronidazole; 2-Hydroxymetronidazole Glucuronide; L-dopa; 3-hydroxy S-ibuprofen; 3-hydroxy S-ibuprofen-glucuronide; 3-methoxy-acetaminophen; 3-Hydroxycarbamazepine; 3-Hydroxy Carbamazepine Glucuronide; 3-Hydroxydesloratadine; 3-Hydroxydesloratadine Glucuronide; 3-Hydroxy N-Desethylamiodarone (3-Hydroxy_MDEA) (M8); 3-Hydroxy N-Desethylamiodarone Glucuronide (3-Hydroxy_MDEA_Glc) (M15); 3-Hydroxymorphinan; 3-Hydroxymorphinan O-Glucuronide; 4-Aminobutanoate; 4-Aminobenzoate; 4-Dehydroxytempol; 4-Dehydroxytempol 1-O-Glucuronide; 4-OH-midazolam-glucuronide; 4-Hydroxydiclofenac; 4-Hydroxydiclofenac Glucuronide; 4-Hydroxybenzyl Ketoprofen; 4-Hydroxybenzyl Ketoprofen Glucuronide; 4-Hydroxy Levamisole (M1); 4-Hydroxy Levamisole Glucuronide; 4-Hydroxymethamphetamine; 4-Hydroxymethamphetamine Glucuronide; 4-Hydroxypropanolol; 4-Hydroxypropranolol Glucuronide; 4-Hydroxytriazolam; 4-Hydroxy Triazolam Glucuronide; 4-Hydroxyvoriconazole; 4-Hydroxyvoriconazole Glucuronide; 4-OH-midazolam; 5-Aminosalicylic Acid (Mesalamine); 5-Fluorouracil; 5-Methyltetrahydrofolate; 5-Hydroxy-Sulfapyridine; 5-Hydroxy-Sulfapyridine-O-Glucuronide; 5-hydroxy-fluvastatin; 5-hydroxy-fluvastatin-glucuronide; 6-beta-OH-gliclazide; 6-beta-OH-gliclazide-glucuronide; 6-hydroxy-fluvastatin; 6-hydroxy-fluvastatin-glucuronide; 7-beta-OH-gliclazide; 7-beta-OH-gliclazide-glucuronide; 7-Dehydrochenodeoxycholate; 3alpha,12alpha-Dihydroxy-7-oxo-5beta-cholanate; 7-hydroxy-Efavirenz; 7-hydroxy-Efavirenz Glucuronide; 8,14-Dihydroxyefavirenz; 8,14-Dihydroxyefavirenz Glucuronide; 8-hydroxy-Efavirenz; 8-hydroxy-Efavirenz Glucuronide; chenodeoxycholate; L-cysteate(1-); N-Hydroxylated Phenacetin; N-Hydroxylated Phenacetin Glucuronide; R-6-Hydroxywarfarin; R-6-Hydroxywarfarin Glucuronate; R-7-Hydroxywarfarin; R-7-Hydroxy Warfarin Glucuronate; R-8-Hydroxywarfarin; R-8-Hydroxywarfarin Glucuronate; S-4-Hydroxywarfarin; S-4-Hydroxywarfarin Glucuronate; S-6-Hydroxywarfarin; S-6-Hydroxywarfarin Glucuronate; Acetate; N-Acetyl-5-Aminosalicylic Acid; Acetyl 4-Aminobenzoylglycine; Acetyl 4-Aminobenzoylglycine Glucuronide; Acetoacetate; Acetaldehyde; N-acetyl-D-glucosamine; N-Acetylisoniazid; acetaminophen/ paracetamol; Acetaminophen Glucuronide; Acetaminophen glucuronide; Adenosine; Adenosylcobalamin; 2-Oxoglutarate; D-alanine; L-alanine; L-alanyl-L-aspartate; L-alanyl-L-glutamine; L-alanyl-L-glutamate; L-alanylglycine; L-alanyl-L-histidine; L-alanyl-L-leucine; L-alanyl-L-threonine; Allantoin; 4-Hydroxyalprazolam; 4-Hydroxyalprazolam Glucuronide; Alpha-Hydroxyalprazolam; Alpha-Hydroxyalprazolam Glucuronide; Desmethylalfentanil (AM14); Desmethylalfentanil Glucuronide (AM14 Glucuronide); AM1c (cyclosporine); AM1c-glucuronide (cyclosporine); N-(4-Hydroxyphenyl)Propanamide (AM5); N-(4-Hydroxyphenyl)Propanamide Glucuronide (AM5 Glucuronide); Desmethylnoralfentanil (AM6); Desmethylnoralfentanil Glucuronide (AM6 Glucuronide); Amiodarone; Carboxylamiodarone (M12); Carboxylamiodarone Glucuronide (M19); Amiodarone Glucuronide (M16); 4-Aminobenzoylglycine; 4-Aminobenzoylglycine Glucuronide; Oxidation Product Of M3 M6; Amantadine M6 Glucuronide; L-arabinose; Arbutin; L-arginine; L-asparagine; L-aspartate; atorvastatin-acid; atorvastatin-acyl-glucuronide / G2; atorvastatin-ether-glucuronide -G1; atorvastatin-lactone; atorvastatin-lactone-ether-glucuronide / G3; (Bis-(P-Hydroxyphenyl)-Pyridyl-2-Methane; Bis-(P-Hydroxy-Phenyl)-Pyridyl-2-Methane Glucuronide; BILR 355; BILR M10; BILR M12; BILR M14; BILR M15; BILR M16; BILR M7; Bosentan.
Boundary reactions, extracellular space, both ways: Bosentan Glucuronide; Biotin; Butyrate; butanesulfonate; benzoate; Benzoic Acid Glucuronide; Benzamide; calcium(2+); S-carboxy ibuprofen; S-carboxy ibuprofen glucuronide; Cob(I)alamin; Cob(II)alamin; Carbamazepine; Carbamazepine Glucuronide; Cadmium; CD6168; CD6168 Glucuronide; cellobiose; L-cysteinylglycine; Chloramphenicol; Chloramphenicol 3-Glucuronide; Choline; Cholate; Citrate; Chloride; Celecoxib; Carboxycelecoxib; Carboxycelecoxib Glucuronide; Celecoxib Glucuronide; Clopidogrel Carboxylic Acid; Clopidogrel Acyl-Beta-D-Glucuronide; Carbon dioxide; Co2+; L-Carnitine; cerivastatin-M1; cerivastatin-M23; cytosine; crotonobetaine; Cu2+; cerivastatin-M1-glucuronide; cerivastatin-M23-glucuronide; Cytidine; Deaminated Amiodarone (M5); Deaminated Amiodarone Glucuronide (M14); 2-deoxyadenosine; Diclofenac; Diclofenac Acyl Glucuronide; Deoxycytidine; Di-N-Desethylamiodarone (DDEA); Di-N-Desethylamiodarone Glucuronide Conjugate (DDEA_Glc); Desmethylastemizole; Desmethylastemozole Glucuronide; Gemcitabine; 2,2-Difluorodeoxyuridine; glycochenodeoxycholate; Deoxyguanosine; 5,6-Dihydro-5-fluorouracil; Digoxin; Digoxin 16-Glucuronide; Deoxyinosine; Deleobuvir; Deleobuvir Glucuronide; Dimethylamine; Dimethyl sulfide; Dimethyl sulfoxide; 5-O-Desmethyl Donepezil; 6-O-Desmethyldonepezil; Donepezil Metabolite M11; Donepezil Metabolite M12; Donepezil Metabolite M13; Donepezil Metabolite M14; Donepezil Metabolite M9; Etravarine Dihydroxylated (M4, M5, M6); Etravarine Dihydroxylated Glucuronide; Dihydroxyvoriconazole; Dihydroxyvoriconazole Glucuronide; Dopamine; 2-deoxy-D-ribose; Deoxyuridine; Dextrorphan; Dextrorphan O-Glucuronide; Efavirenz; Efavirenz Glucuronide; Eltrombopag; Eltrombopag Glucuronide (M2); Eltrombopag M3 (Glucuronide Conjugate); Eltrombopag M4 (Glucuronide Conjugate); Estradiol c; 17beta-estradiol 3-glucosiduronic acid; Estriol c; 16-Glucuronide-estriol; Estrone cytosol; estrone 3-glucosiduronic acid; Ethanolamine; ethanesulfonate; Ethanol; Ezetimibe; Ezetimibe Glucuronide; formaldehyde; 5-Fluorocytosine; Fe2+; Fe3+; Ferrichrome; Folate; Formate; D-Fructose; D-Fructuronate; L-Fucose 1-phosphate; Fumarate; fluvastatin; fluvstatin-glucuronide; des-isopropyl-dihydro-fluvastatin-tetranor; des-isopropyl-dihydro-fluvastatin-tetranor-glucuronide; D-Glucose 6-phosphate; D-Galactose; D-Galactarate; D-Galactonate; galactitol; D-Galacturonate; D-Glucosamine; gamma-butyrobetaine; glycocholate; glucuronide-conjugate of 3-methoxy-acetaminophen; D-glucose; D-gluconate; D-glucarate(2-); D-glucuronate; L-glutamine; Galantamine; Galantamine Glucuronide; L-glutamate; Glycine; Glycyl-L-asparagine; Glycyl-L-aspartate; glycine betaine; Glycerol; Glycerol 3-phosphate; glycolate; Gly-Cys; Glycyl-L-glutamine; Glycyl-L-glutamate; Glycylleucine; Glycyl-L-methionine; Glycylphenylalanine; Glycylproline; Glycyl-L-tyrosine; Gemfibrozil; Gemfibrozil 1-O-Beta-Glucuronide; Gemfibrozil M1 (4-Ring Hydroxylated Metabolite); Gemfibrozil M2 (Benzyl Alcohol Metabolite).
Boundary reactions, extracellular space, both ways: Gemfibrozil M3 (Benzoic Acid Metabolite); M3 Glucuronide; M2 Glucuronide; M1 Glucuronide; Guanosine; glucuronide-thiomethyl-acetaminophen conjugate; proton; Hydrogen; Water; Hexadecanoate (n-C16:0); hexanesulfonate; Hg2+; L-histidine; Hesperetin; Hesperetin 3,7-Diglucuronide; Hesperetin 3-O-Glucuronide (Aglycone Of Hesperidin); Hesperetin 3-O-Sulfate; Hesperetin 3-O-Glucuronide 7-Sulfate; Hesperetin 7-O-Glucuronide (Aglycone Of Hesperidin); Hesperetin 7-O-Sulfate; Hesperetin 7-O-Glucuronide 3-Sulfate; Hypoxanthine; ibuprofen-S; ibuprofen acyl glucuronide; L-Idonate; L-isoleucine; Indomethacin; Indomethacin Glucuronide; indole-3-acetate; Indole; Inosine; Indinavir; Indanyl Glucuronide M1; Isethionic acid; Isoniazid; Isosorbide 5-Mononitrate; Isosorbide 5-Mononitrate 2-Beta-D-Glucuronide; potassium; Ketoprofen (2-(3-Benzoylphenyl)Propionic Acid); Ketoprofen Glucuronide; D-lactate; L-lactate; Lactulose; Lactose; L-leucine; Losartan-E3174/ losartan-M6; Losartan; Losartan-N1-glucuronide; Losartan-M4 (glucuronide derivative); Losartan-N2-glucuronide / Losartan-M7; L-lysine; L-malate; Maltose; Maltohexaose; maltotriose; D-Mannose; D-Mannose 6-phosphate; mannotriose (beta-1,4); Midazolam; Midazolam Glucuronide; Midazolam-Glucuronide; methanol; D-Methionine; L-methionine; L-methionyl-L-alanine; L-methionine-R-sulfoxide; L-Methionine Sulfoxide; magnesium; Misonidazole; Misonidazole Glucuronide; Mn2+; D-Mannitol; 3-(n-Morpholino)Propanesulfonic Acid; Menaquinone 7; Menaquinone 8; Morphine; Morphine 3-Glucuronide; Morphine 6-Glucuronide; methanesulfonate; Metronidazole; Metronidazole Beta-D-Glucuronide; Sodium; Nicotinate; Nicotinamide; Ammonium; NMN; Nitrite; Nitrate; Nisoldipine (M5); Nisoldipine (M5) Glucuronide; Norverapamil; Norverapamil Glucuronide; O2; octadecanoate (n-C18:0); O-Desmethylepigalantamine; O-Desmethylepigalantamine Glucuronide; O-Desmethylgalantamine; O-Desmethylgalantamine Glucuronide; Etravarine Monohydroxylated (M1, M2, M3); Etravarine Monohydroxylated Glucuronide (M7); P-Hydroxyphenobarbital; Phenobarbital O-Glucuronide; Ornithine; oxalate(2-); phenylacetate; Lead; p-Cresol; L-phenylalanine; Protoheme; p-hydroxyphenylpropionic acid; 3-(3-Hydroxyphenyl)Propionate Glucuronide; Phenacetin Glucuronide; hydrogenphosphate; Pimelate; (R)-Pantothenate; Propionate; Diphosphate; Phenylpropanoate; L-proline; Probenecid; Probenecid Acyl Beta-D-Glucuronide; Prontosil; Prontosil Glucuronide; Propranolol; Propranolol Glucuronide; Paroxetine Mi; Paroxetine Mii; Paroxetine Mii Glucuronide; Paroxetine Mi Glucuronide; Putrescine; pitavastatin; pitavastatin-glucuronide; pravastatin; pravastatin glucuronide; Pyridoxamine; Pyridoxal; Pyridoxine; R406; Lactam N-Glucuronide Of R406; R529; Glucuronide R529; R788 (Fostamatinib); Regorafenib; regorafenib-N-ß-glucuronide; Repaglinide; Repaglinide Acyl-Beta-D-Glucuronide; D-ribose; Riboflavin; L-Rhamnose; SKF 104557 (N-Despropyl Ropinirole).
Boundary reactions, extracellular space, both ways: SKF 104557 Carbamyl Glucuronide; SKF 96990; SKF 96990 Glucuronide; Hydroxy Ropinirole; SKF 89124 Glucuronide; rosuvastatin; rosuvastatin-glucuronide; Salicin; Sb-611855 (Intermediate Of M3); Sb_Y (Intermediate Of M4); D-glucitol; SCH 488128; SCH 57871; SCH 57871 Glucuronide; selenate; selenite; D-serine; L-serine; Nw 1689 (N-Dealkylated Safinamide); Nw 1689 Acyl Glucuronide; Sulfathiazole; Sulfathiazole Glucuronide; Siroheme; simvastatin-acyl-glucuronide; 2-Sulfamoylacetylphenol; 2-Sulfamoylacetylphenol Glucuronide; simvastatin dihydroxy acid form; SN-38; SN38 glucuronide; sulfate; Spermidine; Sulfinpyrazone; Sulfinpyrazone Glucuronide; Sulfinpyrazone Sulfone; Sulfinpyrazone Sulfone Glucuronide; Sitagliptin; Sitagliptin M3 (Ether Glucuronide Conjugate Of A Hydroxylated Derivative); Sitagliptin M4 (N-Carbomyl Glucuronide Conjugate); Succinate; Sucrose; sulfoacetate; D-Tagaturonate; N-(2-Methyl-3-Chlorophenyl)-Anthranilic Acid; Taurine; taurocholate; taurochenodeoxycholate; Troglitazone; Troglitazone Glucuronide; 5,6,7,8-Tetrahydrofolate; Thiamin; L-threonine; thiomethyl-sulphoxide-conjugate-acetaminophen; Thymidine; Tolfenamic Acid; Tolfenamic Acid 1A; Tolfenamic Acid 1B; Tolfenamic Acid 1X; Tolfenamic Acid 2; Tolfenamic Acid 2A; Tolfenamic Acid 3; Tolfenamic Acid 4; N-(2-Hydroxymethyl-3-Chlorophenyl)-Anthranilic Acid; N-(2-Hydroxymethyl-3-Chloro-4-Hydroxyphenyl)-Anthranilic Acid; N-(2-Formyl-3-Chlorophenyl) Anthranilic Acid; N-(2-Methyl-3- Chloro-4-Hydroxyphenyl)-Anthranilic Acid; Tolfenamic Acid M4A; N-(2-Methyl-3-Chloro-5-Hydroxyphenyl)-Anthranilic Acid; Tolfenamic Acid M5A; Tolfenamic Acid M5B; N-(2-Carboxy-3-Chlorophenyl)-Anthranilic Acid; N-(2-Methyl-3-Chloro-4-Metoxyphenyl)-Anthranilic Acid; Telmisartan; Telmisartan Glucuronide; trimethylamine; thiomethyl-conjugate-acetaminophen; Trimethylamine N-oxide; Tolcapone; Tolcapone N-Acetyl Amino Metabolite; Tolcapone N-Acetyl Amino Glucuronide; Tolcapone Amine Derivative; Tolcapone Amine Glucuronide; Tolcapone 3-Beta-D-Glucuronide; Tempol 1-O-Glucuronide And 4-O-Glucoside; Tempol 4-O-Glucoside; Tempol 4-O-Glucuronide; Tempol Hydroxylamine; Trehalose; L-tryptophan; thiomethyl-sulphoxide-acetaminophen-glucuronide; thiosulfate(2-); tetradecanoate (n-C14:0); L-tyrosine; uracil; Uridine; L-valine; Xanthine; xanthosine; aldehydo-D-xylose; Zinc.

Subsystem: Exchange/demand reaction